Phenylalanine, tyrosine and tryptophan biosynthesis in Porphyromonadaceae bacterium UBA4702
Subsystem of 1952582.0 (lanl/friendlyNets), a genome-scale metabolic model of Porphyromonadaceae bacterium UBA4702. It holds 12 reactions and 8 genes.
The model file names no subsystems; reactions are grouped by the subsystem or pathway that their identifiers have in BiGG, VMH, KEGG or MetaCyc, so a group may be only a fragment of its pathway.

1. ATP:shikimate 3-phosphotransferase (rxn01739_c0), EC 2.7.1.71
   Shikimate + ATP -> 3-phosphoshikimate + ADP + H+  (cytosol)
   Genes: MCI5626362.1

2. Phosphoenolpyruvate:3-phosphoshikimate 5-O-(1-carboxyvinyl)-transferase (rxn02476_c0), EC 2.5.1.19
   Phosphoenolpyruvate + 3-phosphoshikimate <-> Phosphate + 5-O--1-Carboxyvinyl-3-phosphoshikimate  (cytosol)
   Genes: MCI5626930.1

3. 5-O-(1-Carboxyvinyl)-3-phosphoshikimate phosphate-lyase (chorismate-forming) (rxn01255_c0), EC 4.2.3.5
   5-O--1-Carboxyvinyl-3-phosphoshikimate -> Phosphate + Chorismate  (cytosol)
   Genes: MCI5626841.1

4. Chorismate pyruvate-lyase (amino-accepting) (rxn00727_c0), EC 4.1.3.27
   L-Glutamine + Chorismate -> Anthranilate + Pyruvate + L-Glutamate + H+  (cytosol)
   Genes: MCI5626600.1

5. Chorismate pyruvatemutase (rxn01256_c0), EC 5.4.99.5
   Chorismate -> Prephenate  (cytosol)
   Genes: MCI5626186.1

6. Prephenate:NAD+ oxidoreductase(decarboxylating) (rxn01268_c0), EC 1.3.1.12
   Prephenate + NAD -> p-hydroxyphenylpyruvate + NADH + CO2  (cytosol)
   Genes: MCI5626930.1

7. prephenate hydro-lyase (decarboxylating; phenylpyruvate-forming) (rxn01000_c0), EC 4.2.1.51, 4.2.1.91
   H+ + Prephenate -> Phenylpyruvate + H2O + CO2  (cytosol)
   Genes: MCI5626186.1

8. chorismate pyruvate-lyase (amino-accepting; anthranilate-forming) (rxn00726_c0), EC 4.1.3.27
   NH3 + Chorismate -> H2O + Pyruvate + H+ + Anthranilate  (cytosol)
   Genes: MCI5626600.1

9. Shikimate:NADP+ 3-oxidoreductase (rxn01740_c0), EC 1.1.1.25, 1.1.1.282
   NADP + Shikimate <-> 3-Dehydroshikimate + NADPH + H+  (cytosol)
   Genes: MCI5627562.1

10. Phosphoenolpyruvate:D-erythrose-4-phosphate C-(1-carboxyvinyl)transferase (phosphate hydrolysing, 2-carboxy-2-oxoethyl-forming) (rxn01332_c0), EC 2.5.1.54, 4.1.2.15
   H2O + Phosphoenolpyruvate + D-Erythrose4-phosphate -> Phosphate + DAHP  (cytosol)
   Genes: MCI5626186.1

11. 2-Dehydro-3-deoxy-D-arabino-heptonate 7-phosphate phosphate-lyase (cyclyzing) (rxn02212_c0), EC 4.2.3.4
   DAHP -> 5-Dehydroquinate + Phosphate  (cytosol)
   Genes: MCI5626769.1

12. 3-Dehydroquinate hydro-lyase (rxn02213_c0), EC 4.2.1.10
   5-Dehydroquinate -> H2O + 3-Dehydroshikimate  (cytosol)
   Genes: MCI5626865.1